One subsystem of EMBL GEMs Caulobacter crescentus NA1000, a genome-scale metabolic model of Caulobacter crescentus NA1000: 19 reactions and 24 genes.
The model file names no subsystems; reactions are grouped by the subsystem or pathway that their identifiers have in BiGG, VMH, KEGG or MetaCyc, so a group may be only a fragment of its pathway.

- D-Erythrose 4-phosphate + H2O + Phosphoenolpyruvate → 2-Dehydro-3-deoxy-D-arabino-heptonate 7-phosphate + Phosphate in the cytosol. 3-deoxy-D-arabino-heptulosonate 7-phosphate synthetase (EC 2.5.1.54), encoded by CCNA_01463 or CCNA_02385.
- 2-Dehydro-3-deoxy-D-arabino-heptonate 7-phosphate → 3-Dehydroquinate + Phosphate in the cytosol. 3-dehydroquinate synthase (EC 4.2.3.4), encoded by CCNA_03104.
- 3-Dehydroquinate → 3-Dehydroshikimate + H2O in the cytosol. 3-dehydroquinate dehydratase, irreversible (EC 4.2.1.10), encoded by CCNA_01959.
- 3-Dehydroshikimate + H+ + Nicotinamide adenine dinucleotide phosphate - reduced ⇌ Nicotinamide adenine dinucleotide phosphate + Shikimate in the cytosol. Shikimate dehydrogenase (EC 1.1.1.282), encoded by CCNA_00003.
- ATP + Shikimate → ADP + H+ + Shikimate 5-phosphate in the cytosol. Shikimate kinase (EC 2.7.1.71), encoded by CCNA_03103.
- Phosphoenolpyruvate + Shikimate 5-phosphate ⇌ 5-O-(1-Carboxyvinyl)-3-phosphoshikimate + Phosphate in the cytosol. 3-phosphoshikimate 1-carboxyvinyltransferase (EC 2.5.1.19), encoded by CCNA_03704.
- 5-O-(1-Carboxyvinyl)-3-phosphoshikimate → Chorismate + Phosphate in the cytosol. Chorismate synthase (EC 4.2.3.5), encoded by CCNA_03256.
- Chorismate + L-Glutamine → Anthranilate + L-Glutamate + H+ + Pyruvate in the cytosol. Anthranilate synthase (EC 4.1.3.27), encoded by CCNA_01974 or (CCNA_01972 and CCNA_01974).
- Anthranilate + 5-Phospho-alpha-D-ribose 1-diphosphate → Diphosphate + N-(5-Phospho-D-ribosyl)anthranilate in the cytosol. Anthranilate phosphoribosyltransferase (EC 2.4.2.18), encoded by CCNA_01974 or CCNA_01975.
- N-(5-Phospho-D-ribosyl)anthranilate → 1-(2-Carboxyphenylamino)-1-deoxy-D-ribulose 5-phosphate in the cytosol. Phosphoribosylanthranilate isomerase (irreversible) (EC 5.3.1.24), encoded by CCNA_03659.
- 1-(2-Carboxyphenylamino)-1-deoxy-D-ribulose 5-phosphate + H+ → C'-(3-Indolyl)-glycerol 3-phosphate + CO2 + H2O in the cytosol. Indole-3-glycerol-phosphate synthase (EC 4.1.1.48), encoded by CCNA_01976.
- C'-(3-Indolyl)-glycerol 3-phosphate + L-Serine → Glyceraldehyde 3-phosphate + H2O + L-Tryptophan in the cytosol. Tryptophan synthase (indoleglycerol phosphate) (EC 4.2.1.20), encoded by CCNA_03657 and CCNA_03658.
- C'-(3-Indolyl)-glycerol 3-phosphate → Glyceraldehyde 3-phosphate + Indole in the cytosol. Tryptophan synthase (indoleglycerol phosphate) (EC 4.2.1.20), encoded by CCNA_03657.
- Indole + L-Serine → H2O + L-Tryptophan in the cytosol. Tryptophan synthase (indole) (EC 4.2.1.20), encoded by CCNA_03658.
- 2-Oxoglutarate + L-Phenylalanine ⇌ L-Glutamate + Phenylpyruvate in the cytosol. Phenylalanine transaminase (EC 2.6.1.9), encoded by CCNA_00775 or CCNA_01603 or CCNA_02306 or CCNA_02617 or CCNA_03024 or CCNA_03215.
- 2-Oxoglutarate + L-Tyrosine ⇌ 3-(4-Hydroxyphenyl)pyruvate + L-Glutamate in the cytosol. Tyrosine transaminase (EC 2.6.1.1, 2.6.1.5, 2.6.1.57), encoded by CCNA_00775 or CCNA_01603 or CCNA_02306 or CCNA_02617.
- Chorismate → Prephenate in the cytosol. Chorismate mutase (EC 5.4.99.5), encoded by CCNA_02305.
- Nicotinamide adenine dinucleotide + Prephenate → 3-(4-Hydroxyphenyl)pyruvate + CO2 + Nicotinamide adenine dinucleotide - reduced in the cytosol. Prephenate dehydrogenase (EC 1.3.1.12), encoded by CCNA_02307 or CCNA_03704.
- H+ + Prephenate → CO2 + H2O + Phenylpyruvate in the cytosol. Prephenate dehydratase (EC 4.2.1.91), encoded by CCNA_02305 or CCNA_03028.

Subsystem: Tyrosine, Tryptophan, and Phenylalanine Metabolism